Pathway: Biosynthesis of nucleotide sugars - Deinococcus sp. D7000
KEGG pathway deid01250
Organism: Deinococcus sp. D7000 (Prokaryotes > Bacteria > Deinococcota > Deinococcus)
Genes are placed on KEGG's reference pathway by orthology. The organism may not use every step.
Only part of this genome's gene assignments is listed here.
Class: Pathway map

[UDP-MurNAc biosynthesis, Fru-6P => UDP-MurNAc (module M00995, complete in this genome)]
1) D-Fructose 6-phosphate => D-Glucosamine 6-phosphate. L-Glutamine + D-Fructose 6-phosphate <=> L-Glutamate + D-Glucosamine 6-phosphate (R00768, EC 2.6.1.16). Catalysed by glutamine---fructose-6-phosphate transaminase (isomerizing): glmS (HLB42_13130), HLB42_17525, HLB42_19130.
2) D-Glucosamine 6-phosphate => alpha-D-Glucosamine 1-phosphate. alpha-D-Glucosamine 1-phosphate <=> D-Glucosamine 6-phosphate (R02060, EC 5.4.2.10). Catalysed by phosphoglucosamine mutase: HLB42_10470.
3) alpha-D-Glucosamine 1-phosphate => N-Acetyl-alpha-D-glucosamine 1-phosphate. Acetyl-CoA + alpha-D-Glucosamine 1-phosphate <=> CoA + N-Acetyl-alpha-D-glucosamine 1-phosphate (R05332, EC 2.3.1.157). Catalysed by bifunctional UDP-N-acetylglucosamine pyrophosphorylase / glucosamine-1-phosphate N-acetyltransferase: glmU (HLB42_11655).
4) N-Acetyl-alpha-D-glucosamine 1-phosphate => UDP-N-acetyl-alpha-D-glucosamine. UTP + N-Acetyl-alpha-D-glucosamine 1-phosphate <=> Diphosphate + UDP-N-acetyl-alpha-D-glucosamine (R00416, EC 2.7.7.23). Catalysed by bifunctional UDP-N-acetylglucosamine pyrophosphorylase / glucosamine-1-phosphate N-acetyltransferase: glmU.
5) UDP-N-acetyl-alpha-D-glucosamine => UDP-N-acetyl-3-(1-carboxyvinyl)-D-glucosamine. Phosphoenolpyruvate + UDP-N-acetyl-alpha-D-glucosamine <=> UDP-N-acetyl-3-(1-carboxyvinyl)-D-glucosamine + Orthophosphate (R00660, EC 2.5.1.7). Catalysed by UDP-N-acetylglucosamine 1-carboxyvinyltransferase: murA (HLB42_09400).
6) UDP-N-acetyl-3-(1-carboxyvinyl)-D-glucosamine => UDP-N-acetylmuramate. UDP-N-acetylmuramate + NAD+ <=> UDP-N-acetyl-3-(1-carboxyvinyl)-D-glucosamine + NADH + H+ (R03191, EC 1.3.1.98). Catalysed by UDP-N-acetylmuramate dehydrogenase: HLB42_04290. Alternatively: UDP-N-acetylmuramate + NADP+ <=> UDP-N-acetyl-3-(1-carboxyvinyl)-D-glucosamine + NADPH + H+ (R03192, EC 1.3.1.98). Catalysed by UDP-N-acetylmuramate dehydrogenase: HLB42_04290.

[dTDP-L-Rha biosynthesis, Glc-1P => dTDP-L-Rha (module M00793, complete in this genome)]
1) D-Glucose 1-phosphate => dTDP-glucose. dTTP + D-Glucose 1-phosphate <=> Diphosphate + dTDP-glucose (R02328, EC 2.7.7.24). Catalysed by glucose-1-phosphate thymidylyltransferase: rfbA (HLB42_12540), HLB42_13235.
2) dTDP-glucose => dTDP-4-oxo-6-deoxy-D-glucose. dTDP-glucose <=> dTDP-4-oxo-6-deoxy-D-glucose + H2O (R06513, EC 4.2.1.46). Catalysed by dTDP-glucose 4,6-dehydratase: rfbB (HLB42_12535).
3) dTDP-4-oxo-6-deoxy-D-glucose <=> dTDP-4-dehydro-beta-L-rhamnose (R06514, EC 5.1.3.13). Catalysed by dTDP-4-dehydrorhamnose 3,5-epimerase: HLB42_12545.
4) dTDP-4-dehydro-beta-L-rhamnose => dTDP-L-rhamnose. dTDP-L-rhamnose + NADP+ <=> dTDP-4-dehydro-beta-L-rhamnose + NADPH + H+ (R02777, EC 1.1.1.133). Catalysed by dTDP-4-dehydrorhamnose reductase: HLB42_12530.

[UDP-Gal biosynthesis, Gal => UDP-Gal (module M00554, complete in this genome)]
1) alpha-D-Galactose => alpha-D-Galactose 1-phosphate. ATP + alpha-D-Galactose <=> ADP + alpha-D-Galactose 1-phosphate (R01092, EC 2.7.1.6). Catalysed by galactokinase: galK (HLB42_01685).
2) alpha-D-Galactose 1-phosphate => UDP-alpha-D-galactose. UDP-glucose + alpha-D-Galactose 1-phosphate <=> D-Glucose 1-phosphate + UDP-alpha-D-galactose (R00955, EC 2.7.7.12). Catalysed by UDPglucose--hexose-1-phosphate uridylyltransferase: galT (HLB42_01690).

[GDP-L-Fuc biosynthesis, GDP-Man => GDP-L-Fuc (module M01016, complete in this genome)]
1) GDP-mannose => GDP-4-dehydro-6-deoxy-D-mannose. GDP-mannose <=> GDP-4-dehydro-6-deoxy-D-mannose + H2O (R00888, EC 4.2.1.47). Catalysed by GDPmannose 4,6-dehydratase: gmd (HLB42_01240).
2) GDP-4-dehydro-6-deoxy-D-mannose => GDP-L-fucose. GDP-L-fucose + NADP+ <=> GDP-4-dehydro-6-deoxy-D-mannose + NADPH + H+ (R05692, EC 1.1.1.271). Catalysed by GDP-L-fucose synthase: HLB42_01235, HLB42_01250.

[UDP-Galf biosynthesis, UDP-Glc => UDP-Galf (module M01004, complete in this genome)]
1) UDP-glucose <=> UDP-alpha-D-galactose (R00291, EC 5.1.3.2). Catalysed by UDP-glucose 4-epimerase: galE (HLB42_05980), galE (HLB42_12525), HLB42_13480.
2) UDP-alpha-D-galactose <=> UDP-alpha-D-galactofuranose (R00505, EC 5.4.99.9). Catalysed by UDP-galactopyranose mutase: glf (HLB42_19230).

[UDP-Glc biosynthesis, Glc => UDP-Glc (module M00549, partly present)]
1) alpha-D-Glucose => alpha-D-Glucose 6-phosphate. ATP + alpha-D-Glucose <=> ADP + alpha-D-Glucose 6-phosphate (R01786, EC 2.7.1.2). Catalysed by glucokinase: HLB42_00560. Alternatively: Polyphosphate + alpha-D-Glucose <=> Polyphosphate + alpha-D-Glucose 6-phosphate (R02189, EC 2.7.1.63). Catalysed by polyphosphate glucokinase: HLB42_09925.
2) alpha-D-Glucose 6-phosphate => D-Glucose 1-phosphate. D-Glucose 1-phosphate <=> alpha-D-Glucose 6-phosphate (R00959, EC 5.4.2.2). Catalysed by phosphoglucomutase: HLB42_09130.
3) D-Glucose 1-phosphate => UDP-glucose. Reaction R00289.

[GDP-D-Rha4N biosynthesis, Fru-6P => GDP-D-Rha4N (module M01006, partly present)]
1) D-Fructose 6-phosphate <=> D-Mannose 6-phosphate. D-Mannose 6-phosphate <=> D-Fructose 6-phosphate (R00772, EC 5.3.1.8). Catalysed by mannose-6-phosphate isomerase: HLB42_13640.
2) D-Mannose 6-phosphate => D-Mannose 1-phosphate. Reaction R01818.
3) D-Mannose 1-phosphate => GDP-mannose. GTP + D-Mannose 1-phosphate <=> Diphosphate + GDP-mannose (R00885, EC 2.7.7.13). Catalysed by mannose-1-phosphate guanylyltransferase: HLB42_13230.
4) GDP-mannose => GDP-4-dehydro-6-deoxy-D-mannose. Reaction R00888 (gmd), as in step 1 of module M01016.
5) GDP-4-dehydro-6-deoxy-D-mannose => GDP-4-amino-4,6-dideoxy-alpha-D-mannose. Reaction R10460.

[UDP-Xyl/L-Ara biosynthesis, UDP-Glc => UDP-Xyl => UDP-L-Ala (module M00997, partly present)]
1) UDP-glucose => UDP-glucuronate. UDP-glucose + H2O + 2 NAD+ <=> UDP-glucuronate + 2 NADH + 2 H+ (R00286, EC 1.1.1.22). Catalysed by UDPglucose 6-dehydrogenase: HLB42_15270.
2) UDP-glucuronate => UDP-D-xylose. UDP-glucuronate <=> UDP-D-xylose + CO2 (R01384, EC 4.1.1.35). Catalysed by UDP-glucuronate decarboxylase: HLB42_15265.
3) UDP-D-xylose <=> UDP-L-arabinose. Reaction R01473.

[Further reactions]
* 1,6-Anhydro-N-acetyl-beta-muramate => N-Acetylmuramic acid 6-phosphate. ATP + 1,6-Anhydro-N-acetyl-beta-muramate + H2O <=> ADP + N-Acetylmuramic acid 6-phosphate (R12755, EC 2.7.1.170). Catalysed by anhydro-N-acetylmuramic acid kinase: HLB42_19085.
* UDP-N-acetyl-alpha-D-glucosamine <=> UDP-N-acetyl-D-mannosamine (R00420, EC 5.1.3.14). Catalysed by UDP-N-acetylglucosamine 2-epimerase (non-hydrolysing): wecB (HLB42_08065).
* D-Glucose 1-phosphate => ADP-glucose. ATP + D-Glucose 1-phosphate <=> Diphosphate + ADP-glucose (R00948, EC 2.7.7.27). Catalysed by glucose-1-phosphate adenylyltransferase: glgC (HLB42_03955).
* alpha-D-Glucose 6-phosphate <=> D-Fructose 6-phosphate (R13199, EC 5.3.1.9). Catalysed by glucose-6-phosphate isomerase: pgi (HLB42_13285).
* UDP-L-arabinose <=> UDP-L-arabinofuranose (R09009, EC 5.4.99.9). Catalysed by UDP-galactopyranose mutase: glf.
* D-Fructose => D-Fructose 6-phosphate. ATP + D-Fructose <=> ADP + D-Fructose 6-phosphate (R00760, EC 2.7.1.4). Catalysed by fructokinase: HLB42_15030.

[Modules complete in this genome]
* UDP-Gal biosynthesis, Gal => UDP-Gal (M00554)
* dTDP-L-Rha biosynthesis, Glc-1P => dTDP-L-Rha (M00793)
* UDP-GlcNAc biosynthesis, prokaryotes, Fru-6P => UDP-GlcNAc (M00909)
* UDP-MurNAc biosynthesis, Fru-6P => UDP-MurNAc (M00995)
* GDP-L-Fuc biosynthesis, GDP-Man => GDP-L-Fuc (M01016)
* UDP-Galf biosynthesis, UDP-Glc => UDP-Galf (M01004)
